One subsystem of AGORA2 Salmonella enterica subsp enterica serovar Newport str Levine 1, a genome-scale metabolic model of Salmonella enterica subsp enterica serovar Newport str Levine 1, version 2.01: 14 reactions and 20 genes.

1. 4-amino-5-hydroxymethyl-2-methylpyrimidine synthetase
   5-amino-1-(5-phospho-D-ribosyl)imidazole + Water -> 4-Amino-5-hydroxymethyl-2-methylpyrimidine + glycolaldehyde + 0.5 O2 + hydrogenphosphate  (cytosol)
   Genes: SEENLE01_RS22880

2. hydroxymethylpyrimidine kinase (ATP), EC 2.7.1.49
   4-Amino-5-hydroxymethyl-2-methylpyrimidine + ATP -> 4-Amino-2-methyl-5-phosphomethylpyrimidine + ADP + proton  (cytosol)
   Genes: SEENLE01_RS08580

3. phosphomethylpyrimidine kinase, EC 2.7.4.7
   4-Amino-2-methyl-5-phosphomethylpyrimidine + ATP -> 2-Methyl-4-amino-5-hydroxymethylpyrimidine diphosphate + ADP  (cytosol)
   Genes: 930778.3.3457_18.peg

4. thiamine-phosphate diphosphorylase, EC 2.5.1.3
   2-Methyl-4-amino-5-hydroxymethylpyrimidine diphosphate + 4-Methyl-5-(2-phosphoethyl)-thiazole + proton -> Diphosphate + Thiamin monophosphate  (cytosol)
   Genes: SEENLE01_RS22885

5. thiamine-phosphate kinase, EC 2.7.4.16
   ATP + Thiamin monophosphate -> ADP + Thiamine diphosphate  (cytosol)
   Genes: WP_000742083.1 or SEENLE01_RS18370

6. Thiamine-phosphate diphosphorylase
   2-Methyl-4-amino-5-hydroxymethylpyrimidine diphosphate + 4-Methyl-5-[2-(phosphonooxy)ethyl]-1,3-thiazole-2-carboxylate + 2 proton <-> Carbon dioxide + Diphosphate + Thiamin monophosphate  (cytosol)
   Genes: 930778.3.3571_5.peg

7. 4-amino-2-methyl-5-phosphomethylpyrimidine synthetase
   5-amino-1-(5-phospho-D-ribosyl)imidazole + Water + Nicotinamide adenine dinucleotide -> 4-Amino-2-methyl-5-phosphomethylpyrimidine + 2 Formate + 3 proton + Nicotinamide adenine dinucleotide - reduced  (cytosol)

8. 4-amino-2-methyl-5-phosphomethylpyrimidine synthetase
   5-amino-1-(5-phospho-D-ribosyl)imidazole + S-Adenosyl-L-methionine -> 4-Amino-2-methyl-5-phosphomethylpyrimidine + carbon monoxide + 5-Deoxyadenosine + Formate + 2 proton + L-methionine  (cytosol)
   Genes: 930778.3.3570_16.peg

9. tRNA uracil 4-sulfurtransferase
   Adenylyl-[ThiS protein] + S-sulfanylcysteine-[IscS protein] + Nicotinamide adenine dinucleotide phosphate - reduced <-> AMP + HS-[IscS protein] + Nicotinamide adenine dinucleotide phosphate + Thiocarboxy-[ThiS protein]  (cytosol)
   Genes: 930778.3.2695_21.peg

10. Thiazole synthase
   1-deoxy-D-xylulose 5-phosphate + Iminoglycine + Thiocarboxy-[ThiS protein] <-> 2-[(2R,5Z)-2-Carboxy-4-methylthiazol-5(2H)-ylidene]ethyl phosphate + 2 Water + proton + [ThiS protein]  (cytosol)
   Genes: 930778.3.3574.peg

11. thiazole phosphate synthesis
   ATP + L-cysteine + 1-deoxy-D-xylulose 5-phosphate + L-tyrosine -> 4-Hydroxy-benzyl alcohol + 4-Methyl-5-(2-phosphoethyl)-thiazole + L-alanine + AMP + Carbon dioxide + Water + proton + Diphosphate  (cytosol)
   Genes: (WP_001166847.1 or SEENLE01_RS22895) and SEENLE01_RS22900 and unknown genes and SEENLE01_RS22890

12. thiamine kinase, EC 2.7.1.89
   ATP + Thiamin -> ADP + proton + Thiamin monophosphate  (cytosol)
   Genes: WP_001257342.1 or SEENLE01_RS14045

13. thiaminase, EC 3.5.99.2
   Water + Thiamin -> 4-Amino-5-hydroxymethyl-2-methylpyrimidine + 4-Methyl-5-(2-hydroxyethyl)-thiazole + proton  (cytosol)
   Genes: SEENLE01_RS16695 or WP_001237059.1

14. hydroxyethylthiazole kinase, EC 2.7.1.50
   4-Methyl-5-(2-hydroxyethyl)-thiazole + ATP -> 4-Methyl-5-(2-phosphoethyl)-thiazole + ADP + proton  (cytosol)
   Genes: SEENLE01_RS08575 or WP_001182166.1

Subsystem: Thiamine metabolism